# Cysteine and methionine metabolism - Yersinia enterocolitica WA
KEGG pathway yew00270
Organism: Yersinia enterocolitica WA (Prokaryotes > Bacteria > Enterobacteria > Yersinia)
The steps and any description are KEGG's general ones. This genome's genes are matched to them by orthology.
Class: Metabolism > Amino acid metabolism

Cysteine and methionine are sulfur-containing amino acids. Cysteine is synthesized from serine through different pathways in different organism groups. In bacteria and plants, cysteine is converted from serine (via acetylserine) by transfer of hydrogen sulfide. In animals, methionine-derived homocysteine is used as sulfur source and its condensation product with serine (cystathionine) is converted to cysteine. Cysteine is metabolized to pyruvate in multiple routes. Methionine is an essential amino acid, which animals cannot synthesize. In bacteria and plants, methionine is synthesized from aspartate. S-Adenosylmethionine (SAM), synthesized from methionine and ATP, is a methyl group donor in many important transfer reactions including DNA methylation for regulation of gene expression. SAM may also be used to regenerate methionine in the methionine salvage pathway.

Methionine salvage pathway (module M00034, complete in this genome)
1. L-Methionine => S-Adenosyl-L-methionine. Orthophosphate + Diphosphate + S-Adenosyl-L-methionine <=> ATP + L-Methionine + H2O (R00177, EC 2.5.1.6). Catalysed by S-adenosylmethionine synthetase: metK (CH47_132).
2. S-Adenosyl-L-methionine => S-Adenosylmethioninamine. S-Adenosyl-L-methionine + H+ <=> S-Adenosylmethioninamine + CO2 (R00178, EC 4.1.1.50). Catalysed by S-adenosylmethionine decarboxylase: speD (CH47_2776).
3. S-Adenosylmethioninamine => 5'-Methylthioadenosine. S-Adenosylmethioninamine + Putrescine <=> 5'-Methylthioadenosine + Spermidine (R01920, EC 2.5.1.16). Catalysed by spermidine synthase: speE (CH47_2775).
4. 5'-Methylthioadenosine => 5-Methylthio-D-ribose. 5'-Methylthioadenosine + H2O <=> Adenine + 5-Methylthio-D-ribose (R01401, EC 3.2.2.9). Catalysed by adenosylhomocysteine nucleosidase: mtnN (CH47_2746).
5. 5-Methylthio-D-ribose => S-Methyl-5-thio-D-ribose 1-phosphate. ATP + 5-Methylthio-D-ribose <=> ADP + S-Methyl-5-thio-D-ribose 1-phosphate (R04143, EC 2.7.1.100). Catalysed by 5-methylthioribose kinase: mtnK (CH47_2597).
  Alternative to steps 4-5: 5'-Methylthioadenosine => S-Methyl-5-thio-D-ribose 1-phosphate. 5'-Methylthioadenosine + Orthophosphate <=> Adenine + S-Methyl-5-thio-D-ribose 1-phosphate (R01402, EC 2.4.2.28). Catalysed by purine-nucleoside/S-methyl-5'-thioadenosine phosphorylase / adenosine deaminase: CH47_2629.
6. S-Methyl-5-thio-D-ribose 1-phosphate <=> S-Methyl-5-thio-D-ribulose 1-phosphate (R04420, EC 5.3.1.23). Catalysed by methylthioribose-1-phosphate isomerase: mtnA (CH47_2598).
7. S-Methyl-5-thio-D-ribulose 1-phosphate => 2,3-Diketo-5-methylthiopentyl-1-phosphate. S-Methyl-5-thio-D-ribulose 1-phosphate <=> 2,3-Diketo-5-methylthiopentyl-1-phosphate + H2O (R07392, EC 4.2.1.109). Catalysed by methylthioribulose-1-phosphate dehydratase: mtnB (CH47_2601).
8. 2,3-Diketo-5-methylthiopentyl-1-phosphate => 2-Hydroxy-3-keto-5-methylthiopentenyl-1-phosphate. Reaction R07393. No gene is listed for this step.
9. 2-Hydroxy-3-keto-5-methylthiopentenyl-1-phosphate => 1,2-Dihydroxy-5-(methylthio)pent-1-en-3-one. Reaction R07394. No gene is listed for this step.
  Alternative to steps 8-9: 2,3-Diketo-5-methylthiopentyl-1-phosphate => 1,2-Dihydroxy-5-(methylthio)pent-1-en-3-one. 2,3-Diketo-5-methylthiopentyl-1-phosphate + H2O <=> 1,2-Dihydroxy-5-(methylthio)pent-1-en-3-one + Orthophosphate (R07395, EC 3.1.3.77). Catalysed by enolase-phosphatase E1: mtnC (CH47_2600).
10. 1,2-Dihydroxy-5-(methylthio)pent-1-en-3-one => 4-Methylthio-2-oxobutanoic acid. 1,2-Dihydroxy-5-(methylthio)pent-1-en-3-one + Oxygen <=> 4-Methylthio-2-oxobutanoic acid + Formate (R07364, EC 1.13.11.54). Catalysed by 1,2-dihydroxy-3-keto-5-methylthiopentene dioxygenase: mtnD (CH47_2599).
11. 4-Methylthio-2-oxobutanoic acid => L-Methionine. 4-Methylthio-2-oxobutanoic acid + L-Glutamate <=> L-Methionine + 2-Oxoglutarate (R07396, EC 2.6.1.57). Catalysed by aromatic-amino-acid transaminase: tyrB (CH47_3950).

Methionine biosynthesis, aspartate => homoserine => methionine (module M00017, complete in this genome)
1. L-Aspartate => 4-Phospho-L-aspartate. ATP + L-Aspartate <=> ADP + 4-Phospho-L-aspartate (R00480, EC 2.7.2.4). Catalysed by aspartate kinase: CH47_3865; bifunctional aspartokinase / homoserine dehydrogenase 1: thrA (CH47_2880); bifunctional aspartokinase / homoserine dehydrogenase 2: metL (CH47_3386).
2. 4-Phospho-L-aspartate => L-Aspartate 4-semialdehyde. L-Aspartate 4-semialdehyde + Orthophosphate + NADP+ <=> 4-Phospho-L-aspartate + NADPH + H+ (R02291, EC 1.2.1.11). Catalysed by aspartate-semialdehyde dehydrogenase: asd (CH47_3714).
3. L-Aspartate 4-semialdehyde <=> L-Homoserine. L-Homoserine + NAD+ <=> L-Aspartate 4-semialdehyde + NADH + H+ (R01773, EC 1.1.1.3). Catalysed by bifunctional aspartokinase / homoserine dehydrogenase 1: thrA; bifunctional aspartokinase / homoserine dehydrogenase 2: metL. Alternatively: L-Homoserine + NADP+ <=> L-Aspartate 4-semialdehyde + NADPH + H+ (R01775, EC 1.1.1.3). Catalysed by bifunctional aspartokinase / homoserine dehydrogenase 1: thrA; bifunctional aspartokinase / homoserine dehydrogenase 2: metL.
4. L-Homoserine <=> O-Succinyl-L-homoserine. Succinyl-CoA + L-Homoserine <=> CoA + O-Succinyl-L-homoserine (R01777, EC 2.3.1.46). Catalysed by homoserine O-succinyltransferase/O-acetyltransferase: metA (CH47_3858).
5. O-Succinyl-L-homoserine => L-Cystathionine. O-Succinyl-L-homoserine + L-Cysteine <=> L-Cystathionine + Succinate (R03260, EC 2.5.1.48). Catalysed by cystathionine gamma-synthase: metB (CH47_3387).
6. From the product of step 3: L-Homoserine => O-Phospho-L-homoserine. ATP + L-Homoserine <=> ADP + O-Phospho-L-homoserine (R01771, EC 2.7.1.39). Catalysed by homoserine kinase: thrB (CH47_2879).
7. O-Phospho-L-homoserine => L-Cystathionine. Reaction R13363. No gene is listed for this step.
8. L-Cystathionine => L-Homocysteine. L-Cystathionine + H2O <=> L-Homocysteine + Ammonia + Pyruvate (R01286, EC 4.4.1.13). Catalysed by cysteine-S-conjugate beta-lyase: metC (CH47_4152); cysteine-S-conjugate beta-lyase: malY (CH47_1446).
9. L-Homocysteine => L-Methionine. 5-Methyltetrahydrofolate + L-Homocysteine <=> Tetrahydrofolate + L-Methionine (R00946, EC 2.1.1.13). Catalysed by 5-methyltetrahydrofolate--homocysteine methyltransferase: metH (CH47_3863). Alternatively: 5-Methyltetrahydropteroyltri-L-glutamate + L-Homocysteine <=> Tetrahydropteroyltri-L-glutamate + L-Methionine (R04405, EC 2.1.1.14). Catalysed by 5-methyltetrahydropteroyltriglutamate--homocysteine methyltransferase: metE (CH47_3236).

Cysteine biosynthesis, serine => cysteine (module M00021, complete in this genome)
1. L-Serine <=> O-Acetyl-L-serine. L-Serine + Acetyl-CoA <=> O-Acetyl-L-serine + CoA (R00586, EC 2.3.1.30). Catalysed by serine O-acetyltransferase: cysE (CH47_3414).
2. O-Acetyl-L-serine + Hydrogen sulfide => L-Cysteine. O-Acetyl-L-serine + Hydrogen sulfide <=> L-Cysteine + Acetate (R00897, EC 2.5.1.47). Catalysed by cysteine synthase: cysK (CH47_604), CH47_2499.

Cysteine biosynthesis, homocysteine + serine => cysteine (module M00338, complete in this genome)
1. L-Serine + L-Homocysteine => L-Cystathionine. L-Serine + L-Homocysteine <=> L-Cystathionine + H2O (R01290, EC 4.2.1.22). Catalysed by cystathionine beta-synthase: CH47_888.
2. L-Cystathionine <=> L-Cysteine. L-Cystathionine + H2O <=> L-Cysteine + Ammonia + 2-Oxobutanoate (R01001, EC 4.4.1.1). Catalysed by cystathionine gamma-lyase: metB (CH47_887).

Cysteine biosynthesis, methionine => cysteine (module M00609, partly present)
1. L-Methionine => S-Adenosyl-L-methionine. Reaction R00177 (metK), as in step 1 of module M00034.
2. S-Adenosyl-L-methionine => S-Adenosyl-L-homocysteine. Reaction R10404. No gene is listed for this step.
3. S-Adenosyl-L-homocysteine => S-Ribosyl-L-homocysteine. S-Adenosyl-L-homocysteine + H2O <=> S-Ribosyl-L-homocysteine + Adenine (R00194, EC 3.2.2.9). Catalysed by adenosylhomocysteine nucleosidase: mtnN.
4. S-Ribosyl-L-homocysteine => L-Homocysteine. S-Ribosyl-L-homocysteine <=> (S)-4,5-Dihydroxypentane-2,3-dione + L-Homocysteine (R01291, EC 4.4.1.21). Catalysed by S-ribosylhomocysteine lyase: luxS (CH47_2646).
5. L-Homocysteine => L-Cystathionine. Reaction R10305. No gene is listed for this step.
6. L-Cystathionine <=> L-Cysteine. Reaction R01001 (metB), as in step 2 of module M00338.

Further reactions
  S-Adenosyl-L-methionine => S-Adenosyl-L-homocysteine. S-Adenosyl-L-methionine + DNA cytosine <=> S-Adenosyl-L-homocysteine + 5-Methylcytosine in DNA (R04858, EC 2.1.1.37). Catalysed by DNA (cytosine-5)-methyltransferase 1: dcm (CH47_3558).
  Methanethiol => L-Methionine. O-Acetyl-L-homoserine + Methanethiol <=> L-Methionine + Acetate (R00651, EC 2.5.1.49). Catalysed by O-acetylhomoserine (thiol)-lyase: CH47_1134.
  S-Adenosyl-L-methionine => N-Acyl-L-homoserine lactone + 5'-Methylthioadenosine. Acyl-[acyl-carrier protein] + S-Adenosyl-L-methionine <=> Acyl-carrier protein + 5'-Methylthioadenosine + N-Acyl-L-homoserine lactone (R08940, EC 2.3.1.184). Catalysed by acyl homoserine lactone synthase: esaI (CH47_1045).
  1,2-Dihydroxy-5-(methylthio)pent-1-en-3-one => 3-(Methylthio)propanoate. 1,2-Dihydroxy-5-(methylthio)pent-1-en-3-one + Oxygen <=> 3-(Methylthio)propanoate + Formate + CO (R07363, EC 1.13.11.53). Catalysed by 1,2-dihydroxy-3-keto-5-methylthiopentene dioxygenase: mtnD.
  L-Homoserine => O-Acetyl-L-homoserine. Acetyl-CoA + L-Homoserine <=> CoA + O-Acetyl-L-homoserine (R01776, EC 2.3.1.31). Catalysed by homoserine O-succinyltransferase/O-acetyltransferase: metA.
  O-Acetyl-L-homoserine => L-Homocysteine. O-Acetyl-L-homoserine + Hydrogen sulfide <=> L-Homocysteine + Acetate (R01287, EC 2.5.1.49). Catalysed by O-acetylhomoserine (thiol)-lyase: CH47_1134.
  O-Acetyl-L-homoserine => L-Homocysteine. O-Acetyl-L-homoserine + Thiosulfate + Thioredoxin + H+ <=> L-Homocysteine + Sulfite + Thioredoxin disulfide + Acetate (R02026). Catalysed by cystathionine gamma-synthase: metB; O-acetylhomoserine (thiol)-lyase: CH47_1134.
  O-Acetyl-L-homoserine => L-Cystathionine. O-Acetyl-L-homoserine + L-Cysteine <=> L-Cystathionine + Acetate (R03217, EC 2.5.1.48). Catalysed by cystathionine gamma-synthase: metB.
  O-Succinyl-L-homoserine => 2-Oxobutanoate. O-Succinyl-L-homoserine + H2O <=> 2-Oxobutanoate + Succinate + Ammonia (R00999, EC 2.5.1.48). Catalysed by cystathionine gamma-synthase: metB.
  2-Oxobutanoate <=> (S)-2-Aminobutanoate. (S)-2-Aminobutanoate + 2-Oxoglutarate <=> 2-Oxobutanoate + L-Glutamate (R10991, EC 2.6.1.42). Catalysed by branched-chain amino acid aminotransferase: ilvE (CH47_3341).
  (S)-2-Aminobutanoate => gamma-L-Glutamyl-L-2-aminobutyrate. ATP + L-Glutamate + (S)-2-Aminobutanoate <=> ADP + Orthophosphate + gamma-L-Glutamyl-L-2-aminobutyrate (R10993, EC 6.3.2.2). Catalysed by glutamate---cysteine ligase: gshA (CH47_2647).
  O-Succinyl-L-homoserine => L-Homocysteine. O-Succinyl-L-homoserine + Hydrogen sulfide <=> L-Homocysteine + Succinate (R01288, EC 2.5.1.48). Catalysed by cystathionine gamma-synthase: metB.
  L-Cysteine <=> Pyruvate. L-Cysteine + H2O <=> Hydrogen sulfide + Pyruvate + Ammonia (R00782, EC 4.4.1.1, 4.4.1.13, 4.4.1.28). Catalysed by cystathionine gamma-lyase: metB; cysteine-S-conjugate beta-lyase: metC; cysteine-S-conjugate beta-lyase: malY; L-cysteine desulfidase: CH47_2499.
  3-Sulfino-L-alanine => 3-Sulfinylpyruvate. 3-Sulfino-L-alanine + 2-Oxoglutarate <=> 3-Sulfinylpyruvate + L-Glutamate (R02619, EC 2.6.1.1). Catalysed by aspartate aminotransferase: aspC (CH47_1009).
  Mercaptopyruvate => Pyruvate. Mercaptopyruvate + Thioredoxin <=> Hydrogen sulfide + Pyruvate + Thioredoxin disulfide (R03105, EC 2.8.1.2). Catalysed by thiosulfate/3-mercaptopyruvate sulfurtransferase: sseA (CH47_2221).
  L-Cysteine <=> Mercaptopyruvate. L-Cysteine + 2-Oxoglutarate <=> Mercaptopyruvate + Glutamate (R00896, EC 2.6.1.1). Catalysed by aspartate aminotransferase: aspC.
  L-Cysteate <=> 3-Sulfopyruvate. L-Cysteate + 2-Oxoglutarate <=> 3-Sulfopyruvate + L-Glutamate (R02433, EC 2.6.1.1). Catalysed by aspartate aminotransferase: aspC.
  L-Cysteine <=> D-Cysteine (R00903, EC 5.1.1.10). Catalysed by amino-acid racemase: CH47_707.
  D-Cysteine => Pyruvate. D-Cysteine + H2O <=> Hydrogen sulfide + Ammonia + Pyruvate (R01874, EC 4.4.1.15). Catalysed by D-cysteine desulfhydrase: dcyD (CH47_1864).
  L-Cystine => Thiocysteine. L-Cystine + H2O <=> Pyruvate + Ammonia + Thiocysteine (R02408, EC 4.4.1.1, 4.4.1.13). Catalysed by cystathionine gamma-lyase: metB; cysteine-S-conjugate beta-lyase: metC; cysteine-S-conjugate beta-lyase: malY.
  L-Serine => Dehydroalanine. L-Serine <=> Dehydroalanine + H2O (R00590, EC 4.3.1.17). Catalysed by L-serine dehydratase: CH47_1178, CH47_890.
  O-Phospho-L-serine <=> 3-Phosphonooxypyruvate. O-Phospho-L-serine + 2-Oxoglutarate <=> 3-Phosphonooxypyruvate + L-Glutamate (R04173, EC 2.6.1.52). Catalysed by phosphoserine aminotransferase: serC (CH47_986).
  3-Phosphonooxypyruvate <=> 3-Phospho-D-glycerate. 3-Phospho-D-glycerate + NAD+ <=> 3-Phosphonooxypyruvate + NADH + H+ (R01513, EC 1.1.1.95). Catalysed by D-3-phosphoglycerate dehydrogenase / 2-oxoglutarate reductase: serA (CH47_151), CH47_1948.
  O-Phospho-L-serine => L-Cysteine. O-Phospho-L-serine + Hydrogen sulfide <=> L-Cysteine + Orthophosphate (R07274, EC 2.5.1.47). Catalysed by cysteine synthase: cysK, CH47_2499.
  O-Acetyl-L-serine => S-Sulfo-L-cysteine. O-Acetyl-L-serine + Thiosulfate <=> S-Sulfo-L-cysteine + Acetate (R03132, EC 2.5.1.144). Catalysed by S-sulfo-L-cysteine synthase (O-acetyl-L-serine-dependent): cysM (CH47_596).
  L-Methionine S-oxide => L-Methionine. L-Methionine + Thioredoxin disulfide + H2O <=> L-Methionine S-oxide + Thioredoxin (R02025, EC 1.8.4.14). Catalysed by L-methionine (R)-S-oxide reductase: yebR (CH47_1300).
  (2R)-3-Sulfolactate <=> 3-Sulfopyruvate. (2R)-3-Sulfolactate + NAD+ <=> 3-Sulfopyruvate + NADH + H+ (R07136, EC 1.1.1.37). Catalysed by malate dehydrogenase: mdh (CH47_3061).

Compounds on the reference map, across all species
S-Adenosyl-L-methionine; S-Adenosyl-L-homocysteine; Pyruvate; L-Alanine; L-Aspartate; Glutathione; Sulfate; L-Serine; L-Methionine; Sulfite; L-Cysteine; 2-Oxobutanoate; L-Homocysteine; 5'-Methylthioadenosine; 3-Phospho-D-glycerate; L-Homoserine; Hydrogen sulfide; Methanethiol; L-Aspartate 4-semialdehyde; L-Cystine; L-Cysteate; 3-Sulfino-L-alanine; D-Cysteine; Mercaptopyruvate; O-Acetyl-L-serine; O-Phospho-L-serine; O-Acetyl-L-homoserine; O-Phospho-L-homoserine; O-Succinyl-L-homoserine; S-Adenosylmethioninamine; 4-Methylthio-2-oxobutanoic acid; 1-Aminocyclopropane-1-carboxylate; L-Homocystine; Thiocysteine; Dehydroalanine; L-Cystathionine; (S)-2-Aminobutanoate; L-Methionine S-oxide; 4-Phospho-L-aspartate; 5-Methylthio-D-ribose; N-Formylmethionine; 3-Phosphonooxypyruvate; S-Inosyl-L-homocysteine; S-Ribosyl-L-homocysteine; S-Methyl-5-thio-D-ribose 1-phosphate; S-Methyl-5-thio-D-ribulose 1-phosphate; Nicotianamine; Aminoacyl-L-methionine; S-Glutathionyl-L-cysteine; 3-Sulfinylpyruvate; 3-Sulfopyruvate; 3-Mercaptolactate; S-Sulfo-L-cysteine; Ethylene; 3-(Methylthio)propanoate; Sulfur dioxide; 1-Deoxy-D-xylulose 5-phosphate; HSO3-; (S)-3-Sulfolactate; (2R)-3-Sulfolactate; 1,2-Dihydroxy-5-(methylthio)pent-1-en-3-one; 2,3-Diketo-5-methylthiopentyl-1-phosphate; 2-Hydroxy-3-keto-5-methylthiopentenyl-1-phosphate; N-Acyl-L-homoserine lactone; 5'-S-Methyl-5'-thioinosine; gamma-L-Glutamyl-L-2-aminobutyrate; Ophthalmate; S-Methyl-1-thio-D-xylulose 5-phosphate

Modules complete in this genome
  Cysteine biosynthesis, serine => cysteine (M00021)
  Methionine salvage pathway (M00034)
  Cysteine biosynthesis, homocysteine + serine => cysteine (M00338)
  Methionine biosynthesis, aspartate => homoserine => methionine (M00017)

Related pathways
  Glycolysis / Gluconeogenesis; Alanine, aspartate and glutamate metabolism; Glycine, serine and threonine metabolism; Valine, leucine and isoleucine biosynthesis; Taurine and hypotaurine metabolism; Glutathione metabolism; Pyruvate metabolism; Propanoate metabolism; Pantothenate and CoA biosynthesis; Terpenoid backbone biosynthesis; Sulfur metabolism
